EMBL GEMs Halomonas pantelleriensis AAP: Amino Acid Metabolism
Organism: Halomonas pantelleriensis AAP
5 reactions and 6 genes.
The model file names no subsystems; reactions are grouped by the subsystem or pathway that their identifiers have in BiGG, VMH, KEGG or MetaCyc, so a group may be only a fragment of its pathway.

reaction | equation | compartment | EC | gene rule | PMID
ALAD_L: L-alanine dehydrogenase | L-Alanine + H2O + NAD+ -> H+ + NADH + Ammonium + Pyruvate | cytosol | 1.4.1.1 | WP_089658924.1 | -
CSPMDDH: Carboxyspermidine dehydrogenase | L-Aspartate 4-semialdehyde + H+ + NADPH + Putrescine -> H2O + NADP+ + Carboxyspermidine | cytosol | 1.5.1.43 | WP_089659550.1 | -
CSPMDDC: Carboxynorspermidine decarboxylase | H+ + Carboxyspermidine -> CO2 + Spermidine | cytosol | 4.1.1.96 | WP_089659549.1 | -
ORNTAC: Ornithine transacetylase | N2-Acetyl-L-ornithine + L-Glutamate <-> N-Acetyl-L-glutamate + Ornithine | cytosol | 2.3.1.35 | WP_089656853.1 or WP_089658538.1 | -
STPT1: Phosphoserine:homoserine phosphotransferase | L-Homoserine + O-Phospho-L-serine -> O-Phospho-L-homoserine + L-Serine | cytosol | - | WP_089657064.1 | -